Water-water cycle in an organism or community that the file does not name (part 6 of 206)
Subsystem of Model Exported from COBRA Toolbox (emilpaulitz/PCM), a genome-scale metabolic model of an organism or community that the file does not name. It holds 4779 reactions and 70 genes.

150. photosystem II, EC 1.10.3.9
   2 H2O, water [chloroplast] + 4 H+, proton [chloroplast] + 4 Photon [chloroplast] + 2 Plastoquinone-9 [chloroplast] + 0.00847227 prot_G00024 [chloroplast] + 0.00585607 prot_G00137 [chloroplast] + 0.00852701 prot_G00232 [chloroplast] + 0.0043989 prot_G00284 [chloroplast] + 0.00411388 prot_G00503 [chloroplast] + 0.00354605 prot_G00579 [chloroplast] + 0.00334461 prot_G00816 [chloroplast] + 0.00721216 prot_G01079 [chloroplast] + 0.0106338 prot_G01365 [chloroplast] + 0.0170967 prot_G01601 [chloroplast] + 0.0118793 prot_G01726 [chloroplast] + 0.0033811 prot_G01740 [chloroplast] + 0.014829 prot_G01779 [chloroplast] + 0.0144323 prot_P56761 [chloroplast] + 0.00342562 prot_P56779 [chloroplast] + 0.00150243 prot_P56781 [chloroplast] + 0.0025454 prot_P56782 [chloroplast] + 0.00239724 prot_P56790 [chloroplast] + 0.00163125 prot_P60129 [chloroplast] + 0.00139477 prot_P61839 [chloroplast] + 0.00161446 prot_P62095 [chloroplast] + 0.00152104 prot_P62100 [chloroplast] + 0.00138054 prot_P62109 [chloroplast] + 0.00172321 prot_P62113 [chloroplast] => O2, oxygen [chloroplast] + 4 H+, proton [thylakoidLumen] + 2 Plastoquinol-9 [chloroplast]
   Genes: ATTanz_1_CG10040 and ATTanz_1_CG10430 and ATTanz_1_CG11030 and ATTanz_1_CG11160 and ATTanz_1_1G15490 and ATTanz_1_1G42390 and ATTanz_1_1G59910 and ATTanz_1_1G70640 and ATTanz_1_2G14190 and ATTanz_1_2G29960 and ATTanz_1_3G30260 and ATTanz_1_4G28350 and ATTanz_1_5G66040 and AtCg00070 and AtCg00080 and AtCg00220 and AtCg00270 and AtCg00300 and AtCg00550 and AtCg00560 and AtCg00570 and AtCg00580 and AtCg00690 and AtCg00700

151. photosystem II, EC 1.10.3.9
   2 H2O, water [chloroplast] + 4 H+, proton [chloroplast] + 4 Photon [chloroplast] + 2 Plastoquinone-9 [chloroplast] + 0.00847227 prot_G00024 [chloroplast] + 0.00585607 prot_G00137 [chloroplast] + 0.00852701 prot_G00232 [chloroplast] + 0.0043989 prot_G00284 [chloroplast] + 0.00411388 prot_G00503 [chloroplast] + 0.00354605 prot_G00579 [chloroplast] + 0.00334461 prot_G00816 [chloroplast] + 0.00721216 prot_G01079 [chloroplast] + 0.0106338 prot_G01365 [chloroplast] + 0.0033811 prot_G01568 [chloroplast] + 0.0170967 prot_G01673 [chloroplast] + 0.0118793 prot_G01726 [chloroplast] + 0.014829 prot_G01779 [chloroplast] + 0.0144323 prot_P56761 [chloroplast] + 0.00342562 prot_P56779 [chloroplast] + 0.00150243 prot_P56781 [chloroplast] + 0.0025454 prot_P56782 [chloroplast] + 0.00239724 prot_P56790 [chloroplast] + 0.00163125 prot_P60129 [chloroplast] + 0.00139477 prot_P61839 [chloroplast] + 0.00161446 prot_P62095 [chloroplast] + 0.00152104 prot_P62100 [chloroplast] + 0.00138054 prot_P62109 [chloroplast] + 0.00172321 prot_P62113 [chloroplast] => O2, oxygen [chloroplast] + 4 H+, proton [thylakoidLumen] + 2 Plastoquinol-9 [chloroplast]
   Genes: ATTanz_1_CG10040 and ATTanz_1_CG10430 and ATTanz_1_CG10940 and ATTanz_1_CG11250 and ATTanz_1_1G15490 and ATTanz_1_1G42390 and ATTanz_1_1G59910 and ATTanz_1_1G70640 and ATTanz_1_2G14190 and ATTanz_1_2G29960 and ATTanz_1_3G30260 and ATTanz_1_4G28350 and ATTanz_1_5G66040 and AtCg00070 and AtCg00080 and AtCg00220 and AtCg00270 and AtCg00300 and AtCg00550 and AtCg00560 and AtCg00570 and AtCg00580 and AtCg00690 and AtCg00700

152. photosystem II, EC 1.10.3.9
   2 H2O, water [chloroplast] + 4 H+, proton [chloroplast] + 4 Photon [chloroplast] + 2 Plastoquinone-9 [chloroplast] + 0.00847227 prot_G00024 [chloroplast] + 0.00585607 prot_G00137 [chloroplast] + 0.00852701 prot_G00232 [chloroplast] + 0.0043989 prot_G00284 [chloroplast] + 0.00411388 prot_G00503 [chloroplast] + 0.00354605 prot_G00579 [chloroplast] + 0.00334461 prot_G00816 [chloroplast] + 0.00721216 prot_G01079 [chloroplast] + 0.0106338 prot_G01365 [chloroplast] + 0.0170967 prot_G01639 [chloroplast] + 0.0033811 prot_G01664 [chloroplast] + 0.0118793 prot_G01726 [chloroplast] + 0.014829 prot_G01779 [chloroplast] + 0.0144323 prot_P56761 [chloroplast] + 0.00342562 prot_P56779 [chloroplast] + 0.00150243 prot_P56781 [chloroplast] + 0.0025454 prot_P56782 [chloroplast] + 0.00239724 prot_P56790 [chloroplast] + 0.00163125 prot_P60129 [chloroplast] + 0.00139477 prot_P61839 [chloroplast] + 0.00161446 prot_P62095 [chloroplast] + 0.00152104 prot_P62100 [chloroplast] + 0.00138054 prot_P62109 [chloroplast] + 0.00172321 prot_P62113 [chloroplast] => O2, oxygen [chloroplast] + 4 H+, proton [thylakoidLumen] + 2 Plastoquinol-9 [chloroplast]
   Genes: ATTanz_1_CG10040 and ATTanz_1_CG10430 and ATTanz_1_CG10930 and ATTanz_1_CG11260 and ATTanz_1_1G15490 and ATTanz_1_1G42390 and ATTanz_1_1G59910 and ATTanz_1_1G70640 and ATTanz_1_2G14190 and ATTanz_1_2G29960 and ATTanz_1_3G30260 and ATTanz_1_4G28350 and ATTanz_1_5G66040 and AtCg00070 and AtCg00080 and AtCg00220 and AtCg00270 and AtCg00300 and AtCg00550 and AtCg00560 and AtCg00570 and AtCg00580 and AtCg00690 and AtCg00700

153. photosystem II, EC 1.10.3.9
   2 H2O, water [chloroplast] + 4 H+, proton [chloroplast] + 4 Photon [chloroplast] + 2 Plastoquinone-9 [chloroplast] + 0.00847227 prot_G00024 [chloroplast] + 0.00585607 prot_G00137 [chloroplast] + 0.00852701 prot_G00232 [chloroplast] + 0.0043989 prot_G00284 [chloroplast] + 0.00411388 prot_G00503 [chloroplast] + 0.00354605 prot_G00579 [chloroplast] + 0.00334461 prot_G00816 [chloroplast] + 0.00721216 prot_G01079 [chloroplast] + 0.0106338 prot_G01365 [chloroplast] + 0.0162694 prot_G01576 [chloroplast] + 0.0033811 prot_G01722 [chloroplast] + 0.0118793 prot_G01726 [chloroplast] + 0.014829 prot_G01779 [chloroplast] + 0.0144323 prot_P56761 [chloroplast] + 0.00342562 prot_P56779 [chloroplast] + 0.00150243 prot_P56781 [chloroplast] + 0.0025454 prot_P56782 [chloroplast] + 0.00239724 prot_P56790 [chloroplast] + 0.00163125 prot_P60129 [chloroplast] + 0.00139477 prot_P61839 [chloroplast] + 0.00161446 prot_P62095 [chloroplast] + 0.00152104 prot_P62100 [chloroplast] + 0.00138054 prot_P62109 [chloroplast] + 0.00172321 prot_P62113 [chloroplast] => O2, oxygen [chloroplast] + 4 H+, proton [thylakoidLumen] + 2 Plastoquinol-9 [chloroplast]
   Genes: ATTanz_1_CG10040 and ATTanz_1_CG10430 and ATTanz_1_CG10730 and ATTanz_1_CG11460 and ATTanz_1_1G15490 and ATTanz_1_1G42390 and ATTanz_1_1G59910 and ATTanz_1_1G70640 and ATTanz_1_2G14190 and ATTanz_1_2G29960 and ATTanz_1_3G30260 and ATTanz_1_4G28350 and ATTanz_1_5G66040 and AtCg00070 and AtCg00080 and AtCg00220 and AtCg00270 and AtCg00300 and AtCg00550 and AtCg00560 and AtCg00570 and AtCg00580 and AtCg00690 and AtCg00700

154. photosystem II, EC 1.10.3.9
   2 H2O, water [chloroplast] + 4 H+, proton [chloroplast] + 4 Photon [chloroplast] + 2 Plastoquinone-9 [chloroplast] + 0.00847227 prot_G00024 [chloroplast] + 0.00585607 prot_G00137 [chloroplast] + 0.00852701 prot_G00232 [chloroplast] + 0.0043989 prot_G00284 [chloroplast] + 0.00411388 prot_G00503 [chloroplast] + 0.00354605 prot_G00579 [chloroplast] + 0.00334461 prot_G00816 [chloroplast] + 0.00721216 prot_G01079 [chloroplast] + 0.0106338 prot_G01365 [chloroplast] + 0.0033811 prot_G01568 [chloroplast] + 0.0170967 prot_G01639 [chloroplast] + 0.0266649 prot_G01696 [chloroplast] + 0.0118793 prot_G01706 [chloroplast] + 0.0144323 prot_P56761 [chloroplast] + 0.00342562 prot_P56779 [chloroplast] + 0.00150243 prot_P56781 [chloroplast] + 0.0025454 prot_P56782 [chloroplast] + 0.00239724 prot_P56790 [chloroplast] + 0.00163125 prot_P60129 [chloroplast] + 0.00139477 prot_P61839 [chloroplast] + 0.00161446 prot_P62095 [chloroplast] + 0.00152104 prot_P62100 [chloroplast] + 0.00138054 prot_P62109 [chloroplast] + 0.00172321 prot_P62113 [chloroplast] => O2, oxygen [chloroplast] + 4 H+, proton [thylakoidLumen] + 2 Plastoquinol-9 [chloroplast]
   Genes: ATTanz_1_CG10190 and ATTanz_1_CG10590 and ATTanz_1_CG10930 and ATTanz_1_CG10940 and ATTanz_1_1G15490 and ATTanz_1_1G42390 and ATTanz_1_1G59910 and ATTanz_1_1G70640 and ATTanz_1_2G14190 and ATTanz_1_2G29960 and ATTanz_1_3G30260 and ATTanz_1_4G28350 and ATTanz_1_5G66040 and AtCg00070 and AtCg00080 and AtCg00220 and AtCg00270 and AtCg00300 and AtCg00550 and AtCg00560 and AtCg00570 and AtCg00580 and AtCg00690 and AtCg00700

155. photosystem II, EC 1.10.3.9
   2 H2O, water [chloroplast] + 4 H+, proton [chloroplast] + 4 Photon [chloroplast] + 2 Plastoquinone-9 [chloroplast] + 0.00847227 prot_G00024 [chloroplast] + 0.00585607 prot_G00137 [chloroplast] + 0.00852701 prot_G00232 [chloroplast] + 0.0043989 prot_G00284 [chloroplast] + 0.00411388 prot_G00503 [chloroplast] + 0.00354605 prot_G00579 [chloroplast] + 0.00334461 prot_G00816 [chloroplast] + 0.00721216 prot_G01079 [chloroplast] + 0.0106338 prot_G01365 [chloroplast] + 0.0170967 prot_G01601 [chloroplast] + 0.0033811 prot_G01636 [chloroplast] + 0.0266649 prot_G01698 [chloroplast] + 0.0118793 prot_G01726 [chloroplast] + 0.0144323 prot_P56761 [chloroplast] + 0.00342562 prot_P56779 [chloroplast] + 0.00150243 prot_P56781 [chloroplast] + 0.0025454 prot_P56782 [chloroplast] + 0.00239724 prot_P56790 [chloroplast] + 0.00163125 prot_P60129 [chloroplast] + 0.00139477 prot_P61839 [chloroplast] + 0.00161446 prot_P62095 [chloroplast] + 0.00152104 prot_P62100 [chloroplast] + 0.00138054 prot_P62109 [chloroplast] + 0.00172321 prot_P62113 [chloroplast] => O2, oxygen [chloroplast] + 4 H+, proton [thylakoidLumen] + 2 Plastoquinol-9 [chloroplast]
   Genes: ATTanz_1_CG10040 and ATTanz_1_CG10540 and ATTanz_1_CG11030 and ATTanz_1_CG11040 and ATTanz_1_1G15490 and ATTanz_1_1G42390 and ATTanz_1_1G59910 and ATTanz_1_1G70640 and ATTanz_1_2G14190 and ATTanz_1_2G29960 and ATTanz_1_3G30260 and ATTanz_1_4G28350 and ATTanz_1_5G66040 and AtCg00070 and AtCg00080 and AtCg00220 and AtCg00270 and AtCg00300 and AtCg00550 and AtCg00560 and AtCg00570 and AtCg00580 and AtCg00690 and AtCg00700

156. photosystem II, EC 1.10.3.9
   2 H2O, water [chloroplast] + 4 H+, proton [chloroplast] + 4 Photon [chloroplast] + 2 Plastoquinone-9 [chloroplast] + 0.00847227 prot_G00024 [chloroplast] + 0.00585607 prot_G00137 [chloroplast] + 0.00852701 prot_G00232 [chloroplast] + 0.0043989 prot_G00284 [chloroplast] + 0.00411388 prot_G00503 [chloroplast] + 0.00354605 prot_G00579 [chloroplast] + 0.00334461 prot_G00816 [chloroplast] + 0.00721216 prot_G01079 [chloroplast] + 0.0106338 prot_G01365 [chloroplast] + 0.0118793 prot_G01575 [chloroplast] + 0.0162694 prot_G01576 [chloroplast] + 0.0033811 prot_G01664 [chloroplast] + 0.0266649 prot_G01698 [chloroplast] + 0.0144323 prot_P56761 [chloroplast] + 0.00342562 prot_P56779 [chloroplast] + 0.00150243 prot_P56781 [chloroplast] + 0.0025454 prot_P56782 [chloroplast] + 0.00239724 prot_P56790 [chloroplast] + 0.00163125 prot_P60129 [chloroplast] + 0.00139477 prot_P61839 [chloroplast] + 0.00161446 prot_P62095 [chloroplast] + 0.00152104 prot_P62100 [chloroplast] + 0.00138054 prot_P62109 [chloroplast] + 0.00172321 prot_P62113 [chloroplast] => O2, oxygen [chloroplast] + 4 H+, proton [thylakoidLumen] + 2 Plastoquinol-9 [chloroplast]
   Genes: ATTanz_1_CG10110 and ATTanz_1_CG10540 and ATTanz_1_CG10730 and ATTanz_1_CG11260 and ATTanz_1_1G15490 and ATTanz_1_1G42390 and ATTanz_1_1G59910 and ATTanz_1_1G70640 and ATTanz_1_2G14190 and ATTanz_1_2G29960 and ATTanz_1_3G30260 and ATTanz_1_4G28350 and ATTanz_1_5G66040 and AtCg00070 and AtCg00080 and AtCg00220 and AtCg00270 and AtCg00300 and AtCg00550 and AtCg00560 and AtCg00570 and AtCg00580 and AtCg00690 and AtCg00700

157. photosystem II, EC 1.10.3.9
   2 H2O, water [chloroplast] + 4 H+, proton [chloroplast] + 4 Photon [chloroplast] + 2 Plastoquinone-9 [chloroplast] + 0.00847227 prot_G00024 [chloroplast] + 0.00585607 prot_G00137 [chloroplast] + 0.00852701 prot_G00232 [chloroplast] + 0.0043989 prot_G00284 [chloroplast] + 0.00411388 prot_G00503 [chloroplast] + 0.00354605 prot_G00579 [chloroplast] + 0.00334461 prot_G00816 [chloroplast] + 0.00721216 prot_G01079 [chloroplast] + 0.0106338 prot_G01365 [chloroplast] + 0.0266649 prot_G01698 [chloroplast] + 0.0170967 prot_G01717 [chloroplast] + 0.0033811 prot_G01740 [chloroplast] + 0.0118793 prot_G01761 [chloroplast] + 0.0144323 prot_P56761 [chloroplast] + 0.00342562 prot_P56779 [chloroplast] + 0.00150243 prot_P56781 [chloroplast] + 0.0025454 prot_P56782 [chloroplast] + 0.00239724 prot_P56790 [chloroplast] + 0.00163125 prot_P60129 [chloroplast] + 0.00139477 prot_P61839 [chloroplast] + 0.00161446 prot_P62095 [chloroplast] + 0.00152104 prot_P62100 [chloroplast] + 0.00138054 prot_P62109 [chloroplast] + 0.00172321 prot_P62113 [chloroplast] => O2, oxygen [chloroplast] + 4 H+, proton [thylakoidLumen] + 2 Plastoquinol-9 [chloroplast]
   Genes: ATTanz_1_CG10540 and ATTanz_1_CG11150 and ATTanz_1_CG11160 and ATTanz_1_CG12230 and ATTanz_1_1G15490 and ATTanz_1_1G42390 and ATTanz_1_1G59910 and ATTanz_1_1G70640 and ATTanz_1_2G14190 and ATTanz_1_2G29960 and ATTanz_1_3G30260 and ATTanz_1_4G28350 and ATTanz_1_5G66040 and AtCg00070 and AtCg00080 and AtCg00220 and AtCg00270 and AtCg00300 and AtCg00550 and AtCg00560 and AtCg00570 and AtCg00580 and AtCg00690 and AtCg00700

158. photosystem II, EC 1.10.3.9
   2 H2O, water [chloroplast] + 4 H+, proton [chloroplast] + 4 Photon [chloroplast] + 2 Plastoquinone-9 [chloroplast] + 0.00847227 prot_G00024 [chloroplast] + 0.00585607 prot_G00137 [chloroplast] + 0.00852701 prot_G00232 [chloroplast] + 0.0043989 prot_G00284 [chloroplast] + 0.00411388 prot_G00503 [chloroplast] + 0.00354605 prot_G00579 [chloroplast] + 0.00334461 prot_G00816 [chloroplast] + 0.00721216 prot_G01079 [chloroplast] + 0.0106338 prot_G01365 [chloroplast] + 0.0162694 prot_G01576 [chloroplast] + 0.0106965 prot_G01588 [chloroplast] + 0.0266649 prot_G01619 [chloroplast] + 0.0033811 prot_G01636 [chloroplast] + 0.0144323 prot_P56761 [chloroplast] + 0.00342562 prot_P56779 [chloroplast] + 0.00150243 prot_P56781 [chloroplast] + 0.0025454 prot_P56782 [chloroplast] + 0.00239724 prot_P56790 [chloroplast] + 0.00163125 prot_P60129 [chloroplast] + 0.00139477 prot_P61839 [chloroplast] + 0.00161446 prot_P62095 [chloroplast] + 0.00152104 prot_P62100 [chloroplast] + 0.00138054 prot_P62109 [chloroplast] + 0.00172321 prot_P62113 [chloroplast] => O2, oxygen [chloroplast] + 4 H+, proton [thylakoidLumen] + 2 Plastoquinol-9 [chloroplast]
   Genes: ATTanz_1_CG10360 and ATTanz_1_CG10500 and ATTanz_1_CG10730 and ATTanz_1_CG11040 and ATTanz_1_1G15490 and ATTanz_1_1G42390 and ATTanz_1_1G59910 and ATTanz_1_1G70640 and ATTanz_1_2G14190 and ATTanz_1_2G29960 and ATTanz_1_3G30260 and ATTanz_1_4G28350 and ATTanz_1_5G66040 and AtCg00070 and AtCg00080 and AtCg00220 and AtCg00270 and AtCg00300 and AtCg00550 and AtCg00560 and AtCg00570 and AtCg00580 and AtCg00690 and AtCg00700

159. photosystem II, EC 1.10.3.9
   2 H2O, water [chloroplast] + 4 H+, proton [chloroplast] + 4 Photon [chloroplast] + 2 Plastoquinone-9 [chloroplast] + 0.00847227 prot_G00024 [chloroplast] + 0.00585607 prot_G00137 [chloroplast] + 0.00852701 prot_G00232 [chloroplast] + 0.0043989 prot_G00284 [chloroplast] + 0.00411388 prot_G00503 [chloroplast] + 0.00354605 prot_G00579 [chloroplast] + 0.00334461 prot_G00816 [chloroplast] + 0.00721216 prot_G01079 [chloroplast] + 0.0106338 prot_G01365 [chloroplast] + 0.0033811 prot_G01568 [chloroplast] + 0.0118793 prot_G01575 [chloroplast] + 0.0170967 prot_G01717 [chloroplast] + 0.014829 prot_G01779 [chloroplast] + 0.0144323 prot_P56761 [chloroplast] + 0.00342562 prot_P56779 [chloroplast] + 0.00150243 prot_P56781 [chloroplast] + 0.0025454 prot_P56782 [chloroplast] + 0.00239724 prot_P56790 [chloroplast] + 0.00163125 prot_P60129 [chloroplast] + 0.00139477 prot_P61839 [chloroplast] + 0.00161446 prot_P62095 [chloroplast] + 0.00152104 prot_P62100 [chloroplast] + 0.00138054 prot_P62109 [chloroplast] + 0.00172321 prot_P62113 [chloroplast] => O2, oxygen [chloroplast] + 4 H+, proton [thylakoidLumen] + 2 Plastoquinol-9 [chloroplast]
   Genes: ATTanz_1_CG10110 and ATTanz_1_CG10430 and ATTanz_1_CG10940 and ATTanz_1_CG11150 and ATTanz_1_1G15490 and ATTanz_1_1G42390 and ATTanz_1_1G59910 and ATTanz_1_1G70640 and ATTanz_1_2G14190 and ATTanz_1_2G29960 and ATTanz_1_3G30260 and ATTanz_1_4G28350 and ATTanz_1_5G66040 and AtCg00070 and AtCg00080 and AtCg00220 and AtCg00270 and AtCg00300 and AtCg00550 and AtCg00560 and AtCg00570 and AtCg00580 and AtCg00690 and AtCg00700

160. photosystem II, EC 1.10.3.9
   2 H2O, water [chloroplast] + 4 H+, proton [chloroplast] + 4 Photon [chloroplast] + 2 Plastoquinone-9 [chloroplast] + 0.00847227 prot_G00024 [chloroplast] + 0.00585607 prot_G00137 [chloroplast] + 0.00852701 prot_G00232 [chloroplast] + 0.0043989 prot_G00284 [chloroplast] + 0.00411388 prot_G00503 [chloroplast] + 0.00354605 prot_G00579 [chloroplast] + 0.00334461 prot_G00816 [chloroplast] + 0.00721216 prot_G01079 [chloroplast] + 0.0106338 prot_G01365 [chloroplast] + 0.0118793 prot_G01575 [chloroplast] + 0.0170967 prot_G01639 [chloroplast] + 0.0033811 prot_G01740 [chloroplast] + 0.014829 prot_G01779 [chloroplast] + 0.0144323 prot_P56761 [chloroplast] + 0.00342562 prot_P56779 [chloroplast] + 0.00150243 prot_P56781 [chloroplast] + 0.0025454 prot_P56782 [chloroplast] + 0.00239724 prot_P56790 [chloroplast] + 0.00163125 prot_P60129 [chloroplast] + 0.00139477 prot_P61839 [chloroplast] + 0.00161446 prot_P62095 [chloroplast] + 0.00152104 prot_P62100 [chloroplast] + 0.00138054 prot_P62109 [chloroplast] + 0.00172321 prot_P62113 [chloroplast] => O2, oxygen [chloroplast] + 4 H+, proton [thylakoidLumen] + 2 Plastoquinol-9 [chloroplast]
   Genes: ATTanz_1_CG10110 and ATTanz_1_CG10430 and ATTanz_1_CG10930 and ATTanz_1_CG11160 and ATTanz_1_1G15490 and ATTanz_1_1G42390 and ATTanz_1_1G59910 and ATTanz_1_1G70640 and ATTanz_1_2G14190 and ATTanz_1_2G29960 and ATTanz_1_3G30260 and ATTanz_1_4G28350 and ATTanz_1_5G66040 and AtCg00070 and AtCg00080 and AtCg00220 and AtCg00270 and AtCg00300 and AtCg00550 and AtCg00560 and AtCg00570 and AtCg00580 and AtCg00690 and AtCg00700

161. photosystem II, EC 1.10.3.9
   2 H2O, water [chloroplast] + 4 H+, proton [chloroplast] + 4 Photon [chloroplast] + 2 Plastoquinone-9 [chloroplast] + 0.00847227 prot_G00024 [chloroplast] + 0.00585607 prot_G00137 [chloroplast] + 0.00852701 prot_G00232 [chloroplast] + 0.0043989 prot_G00284 [chloroplast] + 0.00411388 prot_G00503 [chloroplast] + 0.00354605 prot_G00579 [chloroplast] + 0.00334461 prot_G00816 [chloroplast] + 0.00721216 prot_G01079 [chloroplast] + 0.0106338 prot_G01365 [chloroplast] + 0.0118793 prot_G01575 [chloroplast] + 0.0162694 prot_G01576 [chloroplast] + 0.0033811 prot_G01765 [chloroplast] + 0.014829 prot_G01779 [chloroplast] + 0.0144323 prot_P56761 [chloroplast] + 0.00342562 prot_P56779 [chloroplast] + 0.00150243 prot_P56781 [chloroplast] + 0.0025454 prot_P56782 [chloroplast] + 0.00239724 prot_P56790 [chloroplast] + 0.00163125 prot_P60129 [chloroplast] + 0.00139477 prot_P61839 [chloroplast] + 0.00161446 prot_P62095 [chloroplast] + 0.00152104 prot_P62100 [chloroplast] + 0.00138054 prot_P62109 [chloroplast] + 0.00172321 prot_P62113 [chloroplast] => O2, oxygen [chloroplast] + 4 H+, proton [thylakoidLumen] + 2 Plastoquinol-9 [chloroplast]
   Genes: ATTanz_1_CG10110 and ATTanz_1_CG10430 and ATTanz_1_CG10730 and ATTanz_1_CG11360 and ATTanz_1_1G15490 and ATTanz_1_1G42390 and ATTanz_1_1G59910 and ATTanz_1_1G70640 and ATTanz_1_2G14190 and ATTanz_1_2G29960 and ATTanz_1_3G30260 and ATTanz_1_4G28350 and ATTanz_1_5G66040 and AtCg00070 and AtCg00080 and AtCg00220 and AtCg00270 and AtCg00300 and AtCg00550 and AtCg00560 and AtCg00570 and AtCg00580 and AtCg00690 and AtCg00700

162. photosystem II, EC 1.10.3.9
   2 H2O, water [chloroplast] + 4 H+, proton [chloroplast] + 4 Photon [chloroplast] + 2 Plastoquinone-9 [chloroplast] + 0.00847227 prot_G00024 [chloroplast] + 0.00585607 prot_G00137 [chloroplast] + 0.00852701 prot_G00232 [chloroplast] + 0.0043989 prot_G00284 [chloroplast] + 0.00411388 prot_G00503 [chloroplast] + 0.00354605 prot_G00579 [chloroplast] + 0.00334461 prot_G00816 [chloroplast] + 0.00721216 prot_G01079 [chloroplast] + 0.0106338 prot_G01365 [chloroplast] + 0.0033811 prot_G01568 [chloroplast] + 0.0266649 prot_G01619 [chloroplast] + 0.0170967 prot_G01717 [chloroplast] + 0.0118793 prot_G01726 [chloroplast] + 0.0144323 prot_P56761 [chloroplast] + 0.00342562 prot_P56779 [chloroplast] + 0.00150243 prot_P56781 [chloroplast] + 0.0025454 prot_P56782 [chloroplast] + 0.00239724 prot_P56790 [chloroplast] + 0.00163125 prot_P60129 [chloroplast] + 0.00139477 prot_P61839 [chloroplast] + 0.00161446 prot_P62095 [chloroplast] + 0.00152104 prot_P62100 [chloroplast] + 0.00138054 prot_P62109 [chloroplast] + 0.00172321 prot_P62113 [chloroplast] => O2, oxygen [chloroplast] + 4 H+, proton [thylakoidLumen] + 2 Plastoquinol-9 [chloroplast]
   Genes: ATTanz_1_CG10040 and ATTanz_1_CG10500 and ATTanz_1_CG10940 and ATTanz_1_CG11150 and ATTanz_1_1G15490 and ATTanz_1_1G42390 and ATTanz_1_1G59910 and ATTanz_1_1G70640 and ATTanz_1_2G14190 and ATTanz_1_2G29960 and ATTanz_1_3G30260 and ATTanz_1_4G28350 and ATTanz_1_5G66040 and AtCg00070 and AtCg00080 and AtCg00220 and AtCg00270 and AtCg00300 and AtCg00550 and AtCg00560 and AtCg00570 and AtCg00580 and AtCg00690 and AtCg00700

163. photosystem II, EC 1.10.3.9
   2 H2O, water [chloroplast] + 4 H+, proton [chloroplast] + 4 Photon [chloroplast] + 2 Plastoquinone-9 [chloroplast] + 0.00847227 prot_G00024 [chloroplast] + 0.00585607 prot_G00137 [chloroplast] + 0.00852701 prot_G00232 [chloroplast] + 0.0043989 prot_G00284 [chloroplast] + 0.00411388 prot_G00503 [chloroplast] + 0.00354605 prot_G00579 [chloroplast] + 0.00334461 prot_G00816 [chloroplast] + 0.00721216 prot_G01079 [chloroplast] + 0.0106338 prot_G01365 [chloroplast] + 0.0266649 prot_G01619 [chloroplast] + 0.0170967 prot_G01639 [chloroplast] + 0.0118793 prot_G01726 [chloroplast] + 0.0033811 prot_G01740 [chloroplast] + 0.0144323 prot_P56761 [chloroplast] + 0.00342562 prot_P56779 [chloroplast] + 0.00150243 prot_P56781 [chloroplast] + 0.0025454 prot_P56782 [chloroplast] + 0.00239724 prot_P56790 [chloroplast] + 0.00163125 prot_P60129 [chloroplast] + 0.00139477 prot_P61839 [chloroplast] + 0.00161446 prot_P62095 [chloroplast] + 0.00152104 prot_P62100 [chloroplast] + 0.00138054 prot_P62109 [chloroplast] + 0.00172321 prot_P62113 [chloroplast] => O2, oxygen [chloroplast] + 4 H+, proton [thylakoidLumen] + 2 Plastoquinol-9 [chloroplast]
   Genes: ATTanz_1_CG10040 and ATTanz_1_CG10500 and ATTanz_1_CG10930 and ATTanz_1_CG11160 and ATTanz_1_1G15490 and ATTanz_1_1G42390 and ATTanz_1_1G59910 and ATTanz_1_1G70640 and ATTanz_1_2G14190 and ATTanz_1_2G29960 and ATTanz_1_3G30260 and ATTanz_1_4G28350 and ATTanz_1_5G66040 and AtCg00070 and AtCg00080 and AtCg00220 and AtCg00270 and AtCg00300 and AtCg00550 and AtCg00560 and AtCg00570 and AtCg00580 and AtCg00690 and AtCg00700

164. photosystem II, EC 1.10.3.9
   2 H2O, water [chloroplast] + 4 H+, proton [chloroplast] + 4 Photon [chloroplast] + 2 Plastoquinone-9 [chloroplast] + 0.00847227 prot_G00024 [chloroplast] + 0.00585607 prot_G00137 [chloroplast] + 0.00852701 prot_G00232 [chloroplast] + 0.0043989 prot_G00284 [chloroplast] + 0.00411388 prot_G00503 [chloroplast] + 0.00354605 prot_G00579 [chloroplast] + 0.00334461 prot_G00816 [chloroplast] + 0.00721216 prot_G01079 [chloroplast] + 0.0106338 prot_G01365 [chloroplast] + 0.0162694 prot_G01576 [chloroplast] + 0.0266649 prot_G01619 [chloroplast] + 0.0118793 prot_G01726 [chloroplast] + 0.0033811 prot_G01765 [chloroplast] + 0.0144323 prot_P56761 [chloroplast] + 0.00342562 prot_P56779 [chloroplast] + 0.00150243 prot_P56781 [chloroplast] + 0.0025454 prot_P56782 [chloroplast] + 0.00239724 prot_P56790 [chloroplast] + 0.00163125 prot_P60129 [chloroplast] + 0.00139477 prot_P61839 [chloroplast] + 0.00161446 prot_P62095 [chloroplast] + 0.00152104 prot_P62100 [chloroplast] + 0.00138054 prot_P62109 [chloroplast] + 0.00172321 prot_P62113 [chloroplast] => O2, oxygen [chloroplast] + 4 H+, proton [thylakoidLumen] + 2 Plastoquinol-9 [chloroplast]
   Genes: ATTanz_1_CG10040 and ATTanz_1_CG10500 and ATTanz_1_CG10730 and ATTanz_1_CG11360 and ATTanz_1_1G15490 and ATTanz_1_1G42390 and ATTanz_1_1G59910 and ATTanz_1_1G70640 and ATTanz_1_2G14190 and ATTanz_1_2G29960 and ATTanz_1_3G30260 and ATTanz_1_4G28350 and ATTanz_1_5G66040 and AtCg00070 and AtCg00080 and AtCg00220 and AtCg00270 and AtCg00300 and AtCg00550 and AtCg00560 and AtCg00570 and AtCg00580 and AtCg00690 and AtCg00700

165. photosystem II, EC 1.10.3.9
   2 H2O, water [chloroplast] + 4 H+, proton [chloroplast] + 4 Photon [chloroplast] + 2 Plastoquinone-9 [chloroplast] + 0.00847227 prot_G00024 [chloroplast] + 0.00585607 prot_G00137 [chloroplast] + 0.00852701 prot_G00232 [chloroplast] + 0.0043989 prot_G00284 [chloroplast] + 0.00411388 prot_G00503 [chloroplast] + 0.00354605 prot_G00579 [chloroplast] + 0.00334461 prot_G00816 [chloroplast] + 0.00721216 prot_G01079 [chloroplast] + 0.0106338 prot_G01365 [chloroplast] + 0.0033811 prot_G01568 [chloroplast] + 0.0162694 prot_G01576 [chloroplast] + 0.0106965 prot_G01588 [chloroplast] + 0.0266649 prot_G01696 [chloroplast] + 0.0144323 prot_P56761 [chloroplast] + 0.00342562 prot_P56779 [chloroplast] + 0.00150243 prot_P56781 [chloroplast] + 0.0025454 prot_P56782 [chloroplast] + 0.00239724 prot_P56790 [chloroplast] + 0.00163125 prot_P60129 [chloroplast] + 0.00139477 prot_P61839 [chloroplast] + 0.00161446 prot_P62095 [chloroplast] + 0.00152104 prot_P62100 [chloroplast] + 0.00138054 prot_P62109 [chloroplast] + 0.00172321 prot_P62113 [chloroplast] => O2, oxygen [chloroplast] + 4 H+, proton [thylakoidLumen] + 2 Plastoquinol-9 [chloroplast]
   Genes: ATTanz_1_CG10360 and ATTanz_1_CG10590 and ATTanz_1_CG10730 and ATTanz_1_CG10940 and ATTanz_1_1G15490 and ATTanz_1_1G42390 and ATTanz_1_1G59910 and ATTanz_1_1G70640 and ATTanz_1_2G14190 and ATTanz_1_2G29960 and ATTanz_1_3G30260 and ATTanz_1_4G28350 and ATTanz_1_5G66040 and AtCg00070 and AtCg00080 and AtCg00220 and AtCg00270 and AtCg00300 and AtCg00550 and AtCg00560 and AtCg00570 and AtCg00580 and AtCg00690 and AtCg00700

166. photosystem II, EC 1.10.3.9
   2 H2O, water [chloroplast] + 4 H+, proton [chloroplast] + 4 Photon [chloroplast] + 2 Plastoquinone-9 [chloroplast] + 0.00847227 prot_G00024 [chloroplast] + 0.00585607 prot_G00137 [chloroplast] + 0.00852701 prot_G00232 [chloroplast] + 0.0043989 prot_G00284 [chloroplast] + 0.00411388 prot_G00503 [chloroplast] + 0.00354605 prot_G00579 [chloroplast] + 0.00334461 prot_G00816 [chloroplast] + 0.00721216 prot_G01079 [chloroplast] + 0.0106338 prot_G01365 [chloroplast] + 0.0162694 prot_G01576 [chloroplast] + 0.0118793 prot_G01589 [chloroplast] + 0.0033811 prot_G01740 [chloroplast] + 0.014829 prot_G01779 [chloroplast] + 0.0144323 prot_P56761 [chloroplast] + 0.00342562 prot_P56779 [chloroplast] + 0.00150243 prot_P56781 [chloroplast] + 0.0025454 prot_P56782 [chloroplast] + 0.00239724 prot_P56790 [chloroplast] + 0.00163125 prot_P60129 [chloroplast] + 0.00139477 prot_P61839 [chloroplast] + 0.00161446 prot_P62095 [chloroplast] + 0.00152104 prot_P62100 [chloroplast] + 0.00138054 prot_P62109 [chloroplast] + 0.00172321 prot_P62113 [chloroplast] => O2, oxygen [chloroplast] + 4 H+, proton [thylakoidLumen] + 2 Plastoquinol-9 [chloroplast]
   Genes: ATTanz_1_CG10300 and ATTanz_1_CG10430 and ATTanz_1_CG10730 and ATTanz_1_CG11160 and ATTanz_1_1G15490 and ATTanz_1_1G42390 and ATTanz_1_1G59910 and ATTanz_1_1G70640 and ATTanz_1_2G14190 and ATTanz_1_2G29960 and ATTanz_1_3G30260 and ATTanz_1_4G28350 and ATTanz_1_5G66040 and AtCg00070 and AtCg00080 and AtCg00220 and AtCg00270 and AtCg00300 and AtCg00550 and AtCg00560 and AtCg00570 and AtCg00580 and AtCg00690 and AtCg00700

167. photosystem II, EC 1.10.3.9
   2 H2O, water [chloroplast] + 4 H+, proton [chloroplast] + 4 Photon [chloroplast] + 2 Plastoquinone-9 [chloroplast] + 0.00847227 prot_G00024 [chloroplast] + 0.00585607 prot_G00137 [chloroplast] + 0.00852701 prot_G00232 [chloroplast] + 0.0043989 prot_G00284 [chloroplast] + 0.00411388 prot_G00503 [chloroplast] + 0.00354605 prot_G00579 [chloroplast] + 0.00334461 prot_G00816 [chloroplast] + 0.00721216 prot_G01079 [chloroplast] + 0.0106338 prot_G01365 [chloroplast] + 0.0162694 prot_G01576 [chloroplast] + 0.0266649 prot_G01698 [chloroplast] + 0.0118793 prot_G01706 [chloroplast] + 0.0033811 prot_G01740 [chloroplast] + 0.0144323 prot_P56761 [chloroplast] + 0.00342562 prot_P56779 [chloroplast] + 0.00150243 prot_P56781 [chloroplast] + 0.0025454 prot_P56782 [chloroplast] + 0.00239724 prot_P56790 [chloroplast] + 0.00163125 prot_P60129 [chloroplast] + 0.00139477 prot_P61839 [chloroplast] + 0.00161446 prot_P62095 [chloroplast] + 0.00152104 prot_P62100 [chloroplast] + 0.00138054 prot_P62109 [chloroplast] + 0.00172321 prot_P62113 [chloroplast] => O2, oxygen [chloroplast] + 4 H+, proton [thylakoidLumen] + 2 Plastoquinol-9 [chloroplast]
   Genes: ATTanz_1_CG10190 and ATTanz_1_CG10540 and ATTanz_1_CG10730 and ATTanz_1_CG11160 and ATTanz_1_1G15490 and ATTanz_1_1G42390 and ATTanz_1_1G59910 and ATTanz_1_1G70640 and ATTanz_1_2G14190 and ATTanz_1_2G29960 and ATTanz_1_3G30260 and ATTanz_1_4G28350 and ATTanz_1_5G66040 and AtCg00070 and AtCg00080 and AtCg00220 and AtCg00270 and AtCg00300 and AtCg00550 and AtCg00560 and AtCg00570 and AtCg00580 and AtCg00690 and AtCg00700

168. photosystem II, EC 1.10.3.9
   2 H2O, water [chloroplast] + 4 H+, proton [chloroplast] + 4 Photon [chloroplast] + 2 Plastoquinone-9 [chloroplast] + 0.00847227 prot_G00024 [chloroplast] + 0.00585607 prot_G00137 [chloroplast] + 0.00852701 prot_G00232 [chloroplast] + 0.0043989 prot_G00284 [chloroplast] + 0.00411388 prot_G00503 [chloroplast] + 0.00354605 prot_G00579 [chloroplast] + 0.00334461 prot_G00816 [chloroplast] + 0.00721216 prot_G01079 [chloroplast] + 0.0106338 prot_G01365 [chloroplast] + 0.0162694 prot_G01576 [chloroplast] + 0.0033811 prot_G01684 [chloroplast] + 0.0266649 prot_G01698 [chloroplast] + 0.0118793 prot_G01761 [chloroplast] + 0.0144323 prot_P56761 [chloroplast] + 0.00342562 prot_P56779 [chloroplast] + 0.00150243 prot_P56781 [chloroplast] + 0.0025454 prot_P56782 [chloroplast] + 0.00239724 prot_P56790 [chloroplast] + 0.00163125 prot_P60129 [chloroplast] + 0.00139477 prot_P61839 [chloroplast] + 0.00161446 prot_P62095 [chloroplast] + 0.00152104 prot_P62100 [chloroplast] + 0.00138054 prot_P62109 [chloroplast] + 0.00172321 prot_P62113 [chloroplast] => O2, oxygen [chloroplast] + 4 H+, proton [thylakoidLumen] + 2 Plastoquinol-9 [chloroplast]
   Genes: ATTanz_1_CG10540 and ATTanz_1_CG10730 and ATTanz_1_CG11570 and ATTanz_1_CG12230 and ATTanz_1_1G15490 and ATTanz_1_1G42390 and ATTanz_1_1G59910 and ATTanz_1_1G70640 and ATTanz_1_2G14190 and ATTanz_1_2G29960 and ATTanz_1_3G30260 and ATTanz_1_4G28350 and ATTanz_1_5G66040 and AtCg00070 and AtCg00080 and AtCg00220 and AtCg00270 and AtCg00300 and AtCg00550 and AtCg00560 and AtCg00570 and AtCg00580 and AtCg00690 and AtCg00700

169. photosystem II, EC 1.10.3.9
   2 H2O, water [chloroplast] + 4 H+, proton [chloroplast] + 4 Photon [chloroplast] + 2 Plastoquinone-9 [chloroplast] + 0.00847227 prot_G00024 [chloroplast] + 0.00585607 prot_G00137 [chloroplast] + 0.00852701 prot_G00232 [chloroplast] + 0.0043989 prot_G00284 [chloroplast] + 0.00411388 prot_G00503 [chloroplast] + 0.00354605 prot_G00579 [chloroplast] + 0.00334461 prot_G00816 [chloroplast] + 0.00721216 prot_G01079 [chloroplast] + 0.0106338 prot_G01365 [chloroplast] + 0.0033811 prot_G01568 [chloroplast] + 0.0118793 prot_G01575 [chloroplast] + 0.0170967 prot_G01601 [chloroplast] + 0.0266649 prot_G01698 [chloroplast] + 0.0144323 prot_P56761 [chloroplast] + 0.00342562 prot_P56779 [chloroplast] + 0.00150243 prot_P56781 [chloroplast] + 0.0025454 prot_P56782 [chloroplast] + 0.00239724 prot_P56790 [chloroplast] + 0.00163125 prot_P60129 [chloroplast] + 0.00139477 prot_P61839 [chloroplast] + 0.00161446 prot_P62095 [chloroplast] + 0.00152104 prot_P62100 [chloroplast] + 0.00138054 prot_P62109 [chloroplast] + 0.00172321 prot_P62113 [chloroplast] => O2, oxygen [chloroplast] + 4 H+, proton [thylakoidLumen] + 2 Plastoquinol-9 [chloroplast]
   Genes: ATTanz_1_CG10110 and ATTanz_1_CG10540 and ATTanz_1_CG10940 and ATTanz_1_CG11030 and ATTanz_1_1G15490 and ATTanz_1_1G42390 and ATTanz_1_1G59910 and ATTanz_1_1G70640 and ATTanz_1_2G14190 and ATTanz_1_2G29960 and ATTanz_1_3G30260 and ATTanz_1_4G28350 and ATTanz_1_5G66040 and AtCg00070 and AtCg00080 and AtCg00220 and AtCg00270 and AtCg00300 and AtCg00550 and AtCg00560 and AtCg00570 and AtCg00580 and AtCg00690 and AtCg00700

170. photosystem II, EC 1.10.3.9
   2 H2O, water [chloroplast] + 4 H+, proton [chloroplast] + 4 Photon [chloroplast] + 2 Plastoquinone-9 [chloroplast] + 0.00847227 prot_G00024 [chloroplast] + 0.00585607 prot_G00137 [chloroplast] + 0.00852701 prot_G00232 [chloroplast] + 0.0043989 prot_G00284 [chloroplast] + 0.00411388 prot_G00503 [chloroplast] + 0.00354605 prot_G00579 [chloroplast] + 0.00334461 prot_G00816 [chloroplast] + 0.00721216 prot_G01079 [chloroplast] + 0.0106338 prot_G01365 [chloroplast] + 0.0118793 prot_G01575 [chloroplast] + 0.0033811 prot_G01636 [chloroplast] + 0.0170967 prot_G01639 [chloroplast] + 0.0266649 prot_G01698 [chloroplast] + 0.0144323 prot_P56761 [chloroplast] + 0.00342562 prot_P56779 [chloroplast] + 0.00150243 prot_P56781 [chloroplast] + 0.0025454 prot_P56782 [chloroplast] + 0.00239724 prot_P56790 [chloroplast] + 0.00163125 prot_P60129 [chloroplast] + 0.00139477 prot_P61839 [chloroplast] + 0.00161446 prot_P62095 [chloroplast] + 0.00152104 prot_P62100 [chloroplast] + 0.00138054 prot_P62109 [chloroplast] + 0.00172321 prot_P62113 [chloroplast] => O2, oxygen [chloroplast] + 4 H+, proton [thylakoidLumen] + 2 Plastoquinol-9 [chloroplast]
   Genes: ATTanz_1_CG10110 and ATTanz_1_CG10540 and ATTanz_1_CG10930 and ATTanz_1_CG11040 and ATTanz_1_1G15490 and ATTanz_1_1G42390 and ATTanz_1_1G59910 and ATTanz_1_1G70640 and ATTanz_1_2G14190 and ATTanz_1_2G29960 and ATTanz_1_3G30260 and ATTanz_1_4G28350 and ATTanz_1_5G66040 and AtCg00070 and AtCg00080 and AtCg00220 and AtCg00270 and AtCg00300 and AtCg00550 and AtCg00560 and AtCg00570 and AtCg00580 and AtCg00690 and AtCg00700

171. photosystem II, EC 1.10.3.9
   2 H2O, water [chloroplast] + 4 H+, proton [chloroplast] + 4 Photon [chloroplast] + 2 Plastoquinone-9 [chloroplast] + 0.00847227 prot_G00024 [chloroplast] + 0.00585607 prot_G00137 [chloroplast] + 0.00852701 prot_G00232 [chloroplast] + 0.0043989 prot_G00284 [chloroplast] + 0.00411388 prot_G00503 [chloroplast] + 0.00354605 prot_G00579 [chloroplast] + 0.00334461 prot_G00816 [chloroplast] + 0.00721216 prot_G01079 [chloroplast] + 0.0106338 prot_G01365 [chloroplast] + 0.0162694 prot_G01576 [chloroplast] + 0.0033811 prot_G01664 [chloroplast] + 0.0266649 prot_G01696 [chloroplast] + 0.0118793 prot_G01726 [chloroplast] + 0.0144323 prot_P56761 [chloroplast] + 0.00342562 prot_P56779 [chloroplast] + 0.00150243 prot_P56781 [chloroplast] + 0.0025454 prot_P56782 [chloroplast] + 0.00239724 prot_P56790 [chloroplast] + 0.00163125 prot_P60129 [chloroplast] + 0.00139477 prot_P61839 [chloroplast] + 0.00161446 prot_P62095 [chloroplast] + 0.00152104 prot_P62100 [chloroplast] + 0.00138054 prot_P62109 [chloroplast] + 0.00172321 prot_P62113 [chloroplast] => O2, oxygen [chloroplast] + 4 H+, proton [thylakoidLumen] + 2 Plastoquinol-9 [chloroplast]
   Genes: ATTanz_1_CG10040 and ATTanz_1_CG10590 and ATTanz_1_CG10730 and ATTanz_1_CG11260 and ATTanz_1_1G15490 and ATTanz_1_1G42390 and ATTanz_1_1G59910 and ATTanz_1_1G70640 and ATTanz_1_2G14190 and ATTanz_1_2G29960 and ATTanz_1_3G30260 and ATTanz_1_4G28350 and ATTanz_1_5G66040 and AtCg00070 and AtCg00080 and AtCg00220 and AtCg00270 and AtCg00300 and AtCg00550 and AtCg00560 and AtCg00570 and AtCg00580 and AtCg00690 and AtCg00700

172. photosystem II, EC 1.10.3.9
   2 H2O, water [chloroplast] + 4 H+, proton [chloroplast] + 4 Photon [chloroplast] + 2 Plastoquinone-9 [chloroplast] + 0.00847227 prot_G00024 [chloroplast] + 0.00585607 prot_G00137 [chloroplast] + 0.00852701 prot_G00232 [chloroplast] + 0.0043989 prot_G00284 [chloroplast] + 0.00411388 prot_G00503 [chloroplast] + 0.00354605 prot_G00579 [chloroplast] + 0.00334461 prot_G00816 [chloroplast] + 0.00721216 prot_G01079 [chloroplast] + 0.0106338 prot_G01365 [chloroplast] + 0.0162694 prot_G01576 [chloroplast] + 0.0118793 prot_G01589 [chloroplast] + 0.0033811 prot_G01636 [chloroplast] + 0.0266649 prot_G01698 [chloroplast] + 0.0144323 prot_P56761 [chloroplast] + 0.00342562 prot_P56779 [chloroplast] + 0.00150243 prot_P56781 [chloroplast] + 0.0025454 prot_P56782 [chloroplast] + 0.00239724 prot_P56790 [chloroplast] + 0.00163125 prot_P60129 [chloroplast] + 0.00139477 prot_P61839 [chloroplast] + 0.00161446 prot_P62095 [chloroplast] + 0.00152104 prot_P62100 [chloroplast] + 0.00138054 prot_P62109 [chloroplast] + 0.00172321 prot_P62113 [chloroplast] => O2, oxygen [chloroplast] + 4 H+, proton [thylakoidLumen] + 2 Plastoquinol-9 [chloroplast]
   Genes: ATTanz_1_CG10300 and ATTanz_1_CG10540 and ATTanz_1_CG10730 and ATTanz_1_CG11040 and ATTanz_1_1G15490 and ATTanz_1_1G42390 and ATTanz_1_1G59910 and ATTanz_1_1G70640 and ATTanz_1_2G14190 and ATTanz_1_2G29960 and ATTanz_1_3G30260 and ATTanz_1_4G28350 and ATTanz_1_5G66040 and AtCg00070 and AtCg00080 and AtCg00220 and AtCg00270 and AtCg00300 and AtCg00550 and AtCg00560 and AtCg00570 and AtCg00580 and AtCg00690 and AtCg00700